1321939.6 (emmamglass/Bacterial_Pathogens_GENRE_Database): Aminoacyl-tRNA biosynthesis
Organism: Helicobacter pylori UM037
19 reactions and 25 genes.
The model file names no subsystems; reactions are grouped by the subsystem or pathway that their identifiers have in BiGG, VMH, KEGG or MetaCyc, so a group may be only a fragment of its pathway.
The model names genes by KEGG entries, such as gxl:H845_2502. These are probably homologs, not this organism's own genes.

1. Isoleucyl-tRNA synthetase (rxn30401_c), EC 6.1.1.5
   L-Isoleucine + tRNA(Ile) + ATP ⇌ L-Isoleucyl-tRNA(Ile) + PPi + AMP + H+  (cytosol)
   Genes: gxl:H845_2502 or hpyi:K750_01355

2. L-Serine:tRNA(Ser) ligase (AMP-forming) (rxn06446_c), EC 6.1.1.11
   tRNA(Ser) + ATP + L-Serine ⇌ L-Seryl-tRNA(Ser) + PPi + AMP + 2 H+  (cytosol)
   Genes: hpyi:K750_00885

3. L-Tyrosine:tRNA(Tyr) ligase (AMP-forming) (rxn30167_c), EC 6.1.1.1
   L-Tyrosine + tRNA(Tyr) + ATP ⇌ L-Tyrosyl-tRNA(Tyr) + PPi + AMP + H+  (cytosol)
   Genes: hpyi:K750_06380 or mbc:MYB_02065

4. Histidyl-tRNA synthetase (rxn30394_c), EC 6.1.1.21
   L-Histidine + tRNA(His) + ATP ⇌ L-Histidyl-tRNA(His) + PPi + AMP + H+  (cytosol)
   Genes: hpyi:K750_02490

5. L-Proline:tRNA(Pro) ligase (AMP-forming) (rxn06445_c), EC 6.1.1.15
   tRNA(Pro) + ATP + L-Proline ⇌ L-Prolyl-tRNA(Pro) + PPi + AMP + 2 H+  (cytosol)
   Genes: hpyi:K750_07310

6. Glycine:tRNA(Gly) ligase (AMP-forming) (rxn35213_c), EC 6.1.1.14
   tRNA(Gly) + ATP + Glycine ⇌ Glycyl-tRNA(Gly) + PPi + AMP + H+  (cytosol)
   Genes: hpyi:K750_06600 or hpyi:K750_06660

7. L-Phenylalanine:tRNA(Ala) ligase (AMP-forming) (rxn30163_c), EC 6.1.1.20
   tRNA(Phe) + ATP + L-Phenylalanine ⇌ L-Phenylalanyl-tRNA(Phe) + PPi + AMP + H+  (cytosol)
   Genes: hpyi:K750_06835 or hpyi:K750_06830

8. L-Methionine:tRNAMet ligase (AMP-forming) (rxn30165_c), EC 6.1.1.10
   tRNA(Met) + ATP + L-Methionine ⇌ PPi + AMP + H+ + L-Methionyl-tRNA  (cytosol)
   Genes: hpyi:K750_06770

9. L-Threonine:tRNA(Thr) ligase (AMP-forming) (rxn30166_c), EC 6.1.1.3
   L-Threonine + tRNA(Thr) + ATP ⇌ L-Threonyl-tRNA(Thr) + PPi + AMP + 2 H+  (cytosol)
   Genes: hpyi:K750_07930

10. Arginyl-tRNA synthetase (rxn30352_c), EC 6.1.1.19
   tRNA(Arg) + ATP + L-Arginine ⇌ L-Arginyl-tRNA + PPi + AMP + H+  (cytosol)
   Genes: hpyi:K750_03175

11. L-Lysine:tRNALys ligase (AMP-forming) (rxn30164_c), EC 6.1.1.6
   tRNA(Lys) + ATP + L-Lysine ⇌ L-Lysyl-tRNA + PPi + AMP  (cytosol)
   Genes: ahk:NCTC10172_01115 or hpyi:K750_07630

12. Alanine---Trna Ligase (rxn34556_c), EC 6.1.1.7
   tRNA(Ala) + ATP + L-Alanine ⇌ L-Alanyl-tRNA + PPi + AMP + H+  (cytosol)
   Genes: hpyi:K750_02240

13. L-Leucine:tRNA(Leu) ligase (AMP-forming) (rxn30168_c), EC 6.1.1.4
   tRNA(Leu) + ATP + L-Leucine ⇌ L-Leucyl-tRNA + PPi + AMP + H+  (cytosol)
   Genes: hpyi:K750_00405

14. L-Valine:tRNAVal ligase (AMP-forming) (rxn35534_c), EC 6.1.1.9
   tRNA(Val) + ATP + L-Valine ⇌ L-Valyl-tRNA(Val) + PPi + AMP + H+  (cytosol)
   Genes: hpyi:K750_02675

15. L-Tryptophan -tRNA(Trp) ligase (AMP-forming) (rxn30443_c), EC 6.1.1.2
   tRNA(Trp) + ATP + L-Tryptophan ⇌ L-Tryptophanyl-tRNA(Trp) + PPi + AMP + H+  (cytosol)
   Genes: hpyi:K750_02175

16. L-Cysteine:tRNA(Cys) ligase (AMP-forming) (rxn06435_c), EC 6.1.1.16
   tRNA(Cys) + ATP + L-Cysteine ⇌ L-Cysteinyl-tRNA(Cys) + PPi + AMP + H+  (cytosol)
   Genes: hpyi:K750_04525

17. Aspartyl-tRNA synthetase (rxn30161_c), EC 6.1.1.12, 6.1.1.23
   tRNA(Asp) + ATP + L-Aspartate ⇌ L-Aspartyl-tRNA(Asp) + PPi + AMP + H+  (cytosol)
   Genes: hpyi:K750_05380

18. Glu-Trna(Gln):L-Glutamine Amido-Ligase(Adp-Forming) (rxn10534_c), EC 6.3.5.7
   Glu-tRNA(Gln) + H2O + ATP + L-Glutamine ⇌ Gln-tRNA(Gln) + ADP + Phosphate + L-Glutamate + H+  (cytosol)
   Genes: hpyi:K750_06675 or hpyi:K750_04785 or hpyi:K750_05605

19. Asp-tRNA(Asn):L-glutamine amido-ligase (ADP-forming) (rxn11595_c), EC 6.3.5.6
   Asn-tRNA(Asn) + ADP + Phosphate + L-Glutamate + 2 H+ ⇌ Asp-tRNA(Asn) + H2O + ATP + L-Glutamine  (cytosol)
   Genes: hpyi:K750_06675 or hpyi:K750_04785 or hpyi:K750_05605

Genes: hpyi:K750_06675, hpyi:K750_04785, hpyi:K750_05605, gxl:H845_2502, hpyi:K750_01355, hpyi:K750_00885, hpyi:K750_06380, mbc:MYB_02065, hpyi:K750_02490, hpyi:K750_07310, hpyi:K750_06600, hpyi:K750_06660, hpyi:K750_06835, hpyi:K750_06830, hpyi:K750_06770, hpyi:K750_07930, hpyi:K750_03175, ahk:NCTC10172_01115, hpyi:K750_07630, hpyi:K750_02240, hpyi:K750_00405, hpyi:K750_02675, hpyi:K750_02175, hpyi:K750_04525, hpyi:K750_05380